# Metabolic pathways - Culex pipiens pallens (northern house mosquito) (part 9 of 9)
KEGG pathway cpii01100
Organism: Culex pipiens pallens (northern house mosquito) (Eukaryotes > Animals > Insects > Diptera)
The steps and any description are KEGG's general ones. This genome's genes are matched to them by orthology.

Further reactions:
  Protein lysine <=> Protein N6-methyl-L-lysine. Protein lysine + S-Adenosyl-L-methionine <=> Protein N6-methyl-L-lysine + S-Adenosyl-L-homocysteine (R03875, EC 2.1.1.354, 2.1.1.355, 2.1.1.356, 2.1.1.357, 2.1.1.359, 2.1.1.360, 2.1.1.361, 2.1.1.367, 2.1.1.60). Catalysed by [histone H3]-lysine9 N-methyltransferase (ecotropic virus integration site 1 protein): 120429790; [histone H3]-lysine4 N-trimethyltransferase ASH1L: ash1 (120432338); [histone H3]-lysine4 N-trimethyltransferase MLL1: trx (120415953); [histone H3]-lysine4 N-trimethyltransferase MLL3: 120429857; [histone H3]-lysine4 N-trimethyltransferase MLL5: upSET (120423707); [histone H3]-lysine9 N-trimethyltransferase SUV39H: 120426320; [histone H3]-lysine4 N-trimethyltransferase SETD1: 120417865; [histone H3]-lysine36 N-trimethyltransferase: Set2 (120415447); [histone H3]-lysine36 N-dimethyltransferase NSD2: 120432505; [histone H3]-lysine4/36 N-trimethyltransferase SMYD: Smyd3 (120421719); [histone H3]-lysine79 N-trimethyltransferase: gpp (120422365); [histone H4]-lysine20 N-methyltransferase SETD8: Set8 (120419555); [histone H3]-lysine27 N-trimethyltransferase EZH2: 120416716, 128092797; [histone H3]-lysine36 N-dimethyltransferase SETMAR: 120421079; calmodulin-lysine N-methyltransferase: 120415714.
  Protein N6-methyl-L-lysine <=> Protein N6,N6-dimethyl-L-lysine. S-Adenosyl-L-methionine + Protein N6-methyl-L-lysine <=> S-Adenosyl-L-homocysteine + Protein N6,N6-dimethyl-L-lysine (R04866, EC 2.1.1.354, 2.1.1.355, 2.1.1.356, 2.1.1.357, 2.1.1.359, 2.1.1.360, 2.1.1.362, 2.1.1.60). Catalysed by [histone H3]-lysine4 N-trimethyltransferase ASH1L: ash1; [histone H3]-lysine4 N-trimethyltransferase MLL1: trx; [histone H3]-lysine4 N-trimethyltransferase MLL3: 120429857; [histone H3]-lysine4 N-trimethyltransferase MLL5: upSET; [histone H3]-lysine9 N-trimethyltransferase SUV39H: 120426320; [histone H3]-lysine4 N-trimethyltransferase SETD1: 120417865; [histone H3]-lysine36 N-trimethyltransferase: Set2; [histone H3]-lysine36 N-dimethyltransferase NSD2: 120432505; [histone H3]-lysine4/36 N-trimethyltransferase SMYD: Smyd3; [histone H3]-lysine79 N-trimethyltransferase: gpp; [histone H4]-N-methyl-L-lysine20 N-methyltransferase: Hmt4-20 (120422523); [histone H3]-lysine27 N-trimethyltransferase EZH2: 120416716, 128092797; [histone H3]-lysine36 N-dimethyltransferase SETMAR: 120421079; calmodulin-lysine N-methyltransferase: 120415714.
  Protein N6,N6-dimethyl-L-lysine <=> Protein N6,N6,N6-trimethyl-L-lysine. S-Adenosyl-L-methionine + Protein N6,N6-dimethyl-L-lysine <=> S-Adenosyl-L-homocysteine + Protein N6,N6,N6-trimethyl-L-lysine (R04867, EC 2.1.1.354, 2.1.1.355, 2.1.1.356, 2.1.1.359, 2.1.1.360, 2.1.1.366, 2.1.1.60). Catalysed by [histone H3]-lysine4 N-trimethyltransferase ASH1L: ash1; [histone H3]-lysine4 N-trimethyltransferase MLL1: trx; [histone H3]-lysine4 N-trimethyltransferase MLL3: 120429857; [histone H3]-lysine4 N-trimethyltransferase MLL5: upSET; [histone H3]-lysine9 N-trimethyltransferase SUV39H: 120426320; [histone H3]-N6,N6-dimethyl-lysine9 N-methyltransferase: egg (120413132); [histone H3]-lysine4 N-trimethyltransferase SETD1: 120417865; [histone H3]-lysine36 N-trimethyltransferase: Set2; [histone H3]-lysine36 N-dimethyltransferase NSD2: 120432505; [histone H3]-lysine4/36 N-trimethyltransferase SMYD: Smyd3; [histone H3]-lysine79 N-trimethyltransferase: gpp; [histone H3]-lysine27 N-trimethyltransferase EZH2: 120416716, 128092797; calmodulin-lysine N-methyltransferase: 120415714.
  Glutaminyl-tRNA <=> L-Glutamyl-tRNA(Gln). Glutaminyl-tRNA + L-Glutamate + Orthophosphate + ADP <=> L-Glutamyl-tRNA(Gln) + L-Glutamine + ATP + H2O (R03905, EC 6.3.5.7). Catalysed by aspartyl-tRNA(Asn)/glutamyl-tRNA(Gln) amidotransferase subunit B: GatB (120425741); aspartyl-tRNA(Asn)/glutamyl-tRNA(Gln) amidotransferase subunit C: 120412415, 120412578, 120414582, 120416026, GatC (120418103), 120421472, 120423143, 120431543, 120431629, 128092572, 128093685.
  3-Hydroxyisovaleryl-CoA <=> 3-Methylcrotonyl-CoA. 3-Hydroxyisovaleryl-CoA <=> 3-Methylcrotonyl-CoA + H2O (R04137, EC 4.2.1.17). Catalysed by enoyl-CoA hydratase: Echs1; enoyl-CoA hydratase / long-chain 3-hydroxyacyl-CoA dehydrogenase: Mtpalpha.
  2-Acyl-1-alkyl-sn-glycero-3-phosphate <=> 1-Alkyl-2-acylglycerol. 2-Acyl-1-alkyl-sn-glycero-3-phosphate + H2O <=> 1-Alkyl-2-acylglycerol + Orthophosphate (R04162, EC 3.1.3.4). Catalysed by phospholipid phosphatase: 120414673, 120426026.
  Globoside <=> alpha-D-Galactosyl-(1->4)-beta-D-galactosyl-(1->4)-beta-D-glucosyl-(1<->1)-ceramide. alpha-D-Galactosyl-(1->4)-beta-D-galactosyl-(1->4)-beta-D-glucosyl-(1<->1)-ceramide + N-Acetyl-D-galactosamine <=> Globoside + H2O (R04184, EC 3.2.1.52). Catalysed by hexosaminidase: Hexo2, 120418296, 120418303, 120424795, 120424808.
  (2S,3S)-3-Hydroxy-2-methylbutanoyl-CoA <=> 2-Methylacetoacetyl-CoA. (2S,3S)-3-Hydroxy-2-methylbutanoyl-CoA + NAD+ <=> 2-Methylacetoacetyl-CoA + NADH + H+ (R04203, EC 1.1.1.178, 1.1.1.35). Catalysed by 3-hydroxyacyl-CoA dehydrogenase: 120416727, 120416728, 128092763, 128092896; 3-hydroxyacyl-CoA dehydrogenase / 3-hydroxy-2-methylbutyryl-CoA dehydrogenase: 120420167, 120420202.
  (2S,3S)-3-Hydroxy-2-methylbutanoyl-CoA <=> 2-Methylbut-2-enoyl-CoA. (2S,3S)-3-Hydroxy-2-methylbutanoyl-CoA <=> 2-Methylbut-2-enoyl-CoA + H2O (R04204, EC 4.2.1.17). Catalysed by enoyl-CoA hydratase: Echs1; enoyl-CoA hydratase / long-chain 3-hydroxyacyl-CoA dehydrogenase: Mtpalpha.
  2-Methylbut-2-enoyl-CoA <=> (S)-2-Methylbutanoyl-CoA. (S)-2-Methylbutanoyl-CoA + Acceptor <=> 2-Methylbut-2-enoyl-CoA + Reduced acceptor (R03172, EC 1.3.8.1, 1.3.8.5, 1.3.8.7). Catalysed by butyryl-CoA dehydrogenase: 120414588, 120424394, 120424395; acyl-CoA dehydrogenase: Mcad; short-chain 2-methylacyl-CoA dehydrogenase: 120428341.
  2-Aminoethylphosphonate <=> CMP-2-aminoethylphosphonate. CTP + 2-Aminoethylphosphonate <=> Diphosphate + CMP-2-aminoethylphosphonate (R04247, EC 2.7.7.14). Catalysed by ethanolamine-phosphate cytidylyltransferase: Pect.
  CMP-2-aminoethylphosphonate <=> Diacylglyceryl-2-aminoethylphosphonate. CMP-2-aminoethylphosphonate + 1,2-Diacyl-sn-glycerol <=> CMP + Diacylglyceryl-2-aminoethylphosphonate (R04920, EC 2.7.8.1). Catalysed by ethanolaminephosphotransferase: 120420642, 120422984; choline/ethanolamine phosphotransferase: bbc.
  O-1-Alk-1-enyl-2-acyl-sn-glycero-3-phosphoethanolamine <=> 1-Alkyl-2-acylglycerophosphoethanolamine. 1-Alkyl-2-acylglycerophosphoethanolamine + 2 Ferrocytochrome b5 + Oxygen + 2 H+ <=> O-1-Alk-1-enyl-2-acyl-sn-glycero-3-phosphoethanolamine + 2 Ferricytochrome b5 + 2 H2O (R04571, EC 1.14.19.77). Catalysed by plasmanylethanolamine desaturase: Kua (120431688).
  O-1-Alk-1-enyl-2-acyl-sn-glycero-3-phosphoethanolamine <=> 1-Alkenyl-2-acylglycerol. O-1-Alk-1-enyl-2-acyl-sn-glycero-3-phosphoethanolamine + CMP <=> 1-Alkenyl-2-acylglycerol + CDP-ethanolamine (R07384, EC 2.7.8.1). Catalysed by ethanolaminephosphotransferase: 120420642, 120422984; choline/ethanolamine phosphotransferase: bbc.
  O-1-Alk-1-enyl-2-acyl-sn-glycero-3-phosphoethanolamine <=> 2-Acyl-1-(1-alkenyl)-sn-glycero-3-phosphate. O-1-Alk-1-enyl-2-acyl-sn-glycero-3-phosphoethanolamine + H2O <=> 2-Acyl-1-(1-alkenyl)-sn-glycero-3-phosphate + Ethanolamine (R07385, EC 3.1.4.4). Catalysed by phospholipase D1/2: Pld; phospholipase D3/4: 120421710.
  Phosphatidylinositol-3,4,5-trisphosphate <=> 1-Phosphatidyl-D-myo-inositol 4,5-bisphosphate. Phosphatidylinositol-3,4,5-trisphosphate + H2O <=> 1-Phosphatidyl-D-myo-inositol 4,5-bisphosphate + Orthophosphate (R04513, EC 3.1.3.67). Catalysed by phosphatidylinositol-3,4,5-trisphosphate 3-phosphatase and dual-specificity protein phosphatase PTEN: Pten.
  Phosphatidylinositol-3,4,5-trisphosphate <=> 1-Phosphatidyl-D-myo-inositol 4,5-bisphosphate. ATP + 1-Phosphatidyl-D-myo-inositol 4,5-bisphosphate <=> ADP + Phosphatidylinositol-3,4,5-trisphosphate (R04545, EC 2.7.1.153). Catalysed by phosphatidylinositol-4,5-bisphosphate 3-kinase catalytic subunit alpha/beta/delta: Pi3K92E (120414150).
  D-Galactosyl-N-acetyl-D-galactosaminyl-(N-acetylneuraminyl)-D-galactosyl-D-glucosylceramide <=> N-Acetyl-D-galactosaminyl-(N-acetylneuraminyl)-D-galactosyl-D-glucosylceramide. D-Galactosyl-N-acetyl-D-galactosaminyl-(N-acetylneuraminyl)-D-galactosyl-D-glucosylceramide + H2O <=> N-Acetyl-D-galactosaminyl-(N-acetylneuraminyl)-D-galactosyl-D-glucosylceramide + D-Galactose (R04633, EC 3.2.1.23). Catalysed by beta-galactosidase: 120425482, 120425483, 120425484.
  N-Acetyl-D-galactosaminyl-(N-acetylneuraminyl)-D-galactosyl-D-glucosylceramide <=> GM3. N-Acetyl-D-galactosaminyl-(N-acetylneuraminyl)-D-galactosyl-D-glucosylceramide + H2O <=> GM3 + N-Acetyl-D-galactosamine (R04586, EC 3.2.1.52). Catalysed by hexosaminidase: Hexo2, 120418296, 120418303, 120424795, 120424808.
  5-Hydroxyindoleacetaldehyde <=> 5-Hydroxyindoleacetate. 5-Hydroxyindoleacetaldehyde + NAD+ + H2O <=> 5-Hydroxyindoleacetate + H+ + NADH (R04903, EC 1.2.1.3). Catalysed by aldehyde dehydrogenase (NAD+): Aldh-III, 120418640, 120427860, Aldh; aldehyde dehydrogenase family 7 member A1: Aldh7A1.
  5-Hydroxykynurenamine <=> 4,6-Dihydroxyquinoline. 5-Hydroxykynurenamine + H2O + Oxygen <=> 4,6-Dihydroxyquinoline + Ammonia + Hydrogen peroxide + H2O (R04908, EC 1.4.3.4). Catalysed by monoamine oxidase: shps.
  5-Hydroxykynurenamine <=> 5-Hydroxykynurenine. 5-Hydroxykynurenamine + CO2 <=> 5-Hydroxykynurenine (R04909, EC 4.1.1.28). Catalysed by aromatic-L-amino-acid/L-tryptophan decarboxylase: 120415536.
  Se-Methyl-L-selenocysteine <=> Methaneselenol. Se-Methyl-L-selenocysteine + H2O <=> Pyruvate + Ammonia + Methaneselenol (R09366, EC 4.4.1.1, 4.4.1.13). Catalysed by kynurenine---oxoglutarate transaminase / cysteine-S-conjugate beta-lyase / glutamine---phenylpyruvate transaminase: 120423163, 120429727; cystathionine gamma-lyase: 120418082, 120419865, 120427808.
  L-Selenocystathionine <=> Selenohomocysteine. L-Selenocystathionine + H2O <=> Selenohomocysteine + Ammonia + Pyruvate (R04941, EC 4.4.1.13). Catalysed by kynurenine---oxoglutarate transaminase / cysteine-S-conjugate beta-lyase / glutamine---phenylpyruvate transaminase: 120423163, 120429727.
  L-Selenomethionine <=> Methaneselenol. L-Selenomethionine + H2O <=> Methaneselenol + Ammonia + 2-Oxobutanoate (R04770, EC 4.4.1.1). Catalysed by cystathionine gamma-lyase: 120418082, 120419865, 120427808.
  L-Selenomethionine <=> Selenomethionyl-tRNA(Met). ATP + L-Selenomethionine + tRNA(Met) <=> AMP + Diphosphate + Selenomethionyl-tRNA(Met) (R04773, EC 6.1.1.10). Catalysed by methionyl-tRNA synthetase: MetRS (120412675), MetRS-m (120427164).
  D-Urobilinogen <=> Bilirubin beta-diglucuronide. Bilirubin beta-diglucuronide + 2 H2O + 3 Reduced acceptor <=> D-Urobilinogen + 2 D-Glucuronate + 3 Acceptor (R04979, EC 3.2.1.31). Catalysed by beta-glucuronidase: 120420435.
  GA1 <=> GA2. GA1 + H2O <=> GA2 + D-Galactose (R05112, EC 3.2.1.23). Catalysed by beta-galactosidase: 120425482, 120425483, 120425484.
  GA2 <=> Lactosylceramide. GA2 + H2O <=> Lactosylceramide + N-Acetyl-D-galactosamine (R03492, EC 3.2.1.52). Catalysed by hexosaminidase: Hexo2, 120418296, 120418303, 120424795, 120424808.
  trans-3-Chloroacrylic acid <=> trans-3-Chloroallyl aldehyde. trans-3-Chloroallyl aldehyde + H2O <=> trans-3-Chloroacrylic acid + 2 H+ (R05237, EC 1.2.1.3). Catalysed by aldehyde dehydrogenase (NAD+): Aldh-III, 120418640, 120427860, Aldh.
  trans-3-Chloroallyl aldehyde <=> trans-3-Chloro-2-propene-1-ol. trans-3-Chloro-2-propene-1-ol + NAD+ <=> trans-3-Chloroallyl aldehyde + NADH + H+ (R05233, EC 1.1.1.1). Catalysed by S-(hydroxymethyl)glutathione dehydrogenase / alcohol dehydrogenase: Fdh.
  cis-3-Chloroacrylic acid <=> cis-3-Chloroallyl aldehyde. cis-3-Chloroallyl aldehyde + H2O <=> cis-3-Chloroacrylic acid + 2 H+ (R05238, EC 1.2.1.3). Catalysed by aldehyde dehydrogenase (NAD+): Aldh-III, 120418640, 120427860, Aldh.
  cis-3-Chloroallyl aldehyde <=> cis-3-Chloro-2-propene-1-ol. cis-3-Chloro-2-propene-1-ol + NAD+ <=> cis-3-Chloroallyl aldehyde + NADH + H+ (R05234, EC 1.1.1.1). Catalysed by S-(hydroxymethyl)glutathione dehydrogenase / alcohol dehydrogenase: Fdh.
  Chloroacetic acid <=> Chloroacetaldehyde. Chloroacetaldehyde + NAD+ + H2O <=> Chloroacetic acid + NADH + H+ (R05286, EC 1.2.1.3). Catalysed by aldehyde dehydrogenase (NAD+): Aldh-III, 120418640, 120427860, Aldh.
  Reduced riboflavin <=> Riboflavin. Reduced riboflavin + NADP+ <=> Riboflavin + NADPH + H+ (R05707, EC 1.5.1.30). Catalysed by biliverdin reductase / flavin reductase: 120431012.
  Forssman antigen <=> Globoside. H2O + Forssman antigen <=> N-Acetyl-D-galactosamine + Globoside (R05966, EC 3.2.1.49). Catalysed by alpha-N-acetylgalactosaminidase: 120416306.
  L-Allothreonine <=> Glycine. L-Allothreonine <=> Glycine + Acetaldehyde (R06171, EC 4.1.2.48). Catalysed by threonine aldolase: 120428668.
  1-(1-Alkenyl)-sn-glycero-3-phosphoethanolamine <=> O-1-Alk-1-enyl-2-acyl-sn-glycero-3-phosphoethanolamine. O-1-Alk-1-enyl-2-acyl-sn-glycero-3-phosphoethanolamine + H2O <=> 1-(1-Alkenyl)-sn-glycero-3-phosphoethanolamine + Carboxylate (R07379, EC 3.1.1.4). Catalysed by secretory phospholipase A2: GIIIspla2, 120420416, GXIVsPLA2, 120421372, 120421374, 120421441; calcium-independent phospholipase A2: iPLA2-VIA.
  9-cis-Retinol <=> 9-cis-Retinal. 9-cis-Retinol + NADP+ <=> 9-cis-Retinal + NADPH + H+ (R08383, EC 1.1.1.-). Catalysed by dehydrogenase/reductase SDR family member 4: Dhrs4; retinol dehydrogenase 12: 120419755, 120419777, 120425468.
  FADH2 <=> FAD. FAD + NADPH + H+ <=> FADH2 + NADP+ (R09520, EC 1.5.1.30). Catalysed by biliverdin reductase / flavin reductase: 120431012.
  Phosphatidylinositol-3,4,5-trisphosphate <=> 1-Phosphatidyl-1D-myo-inositol 3,4-bisphosphate. Phosphatidylinositol-3,4,5-trisphosphate + H2O <=> 1-Phosphatidyl-1D-myo-inositol 3,4-bisphosphate + Orthophosphate (R09827, EC 3.1.3.36). Catalysed by inositol polyphosphate 5-phosphatase INPP5B/F: Ocrl; inositol polyphosphate 5-phosphatase INPP5E: INPP5E; synaptojanin: Synj.
  Leukotriene C4 <=> Leukotriene D4. Leukotriene C4 + H2O <=> Leukotriene D4 + L-Glutamate (R09875, EC 3.4.19.14). Catalysed by gamma-glutamyltranspeptidase / glutathione hydrolase / leukotriene-C4 hydrolase: 120414537, 120425633, 120428464.
  2,3-Epoxymenaquinone <=> Menaquinol. 2,3-Epoxymenaquinone + Gla protein + H2O <=> Menaquinol + Gla protein precursor + CO2 + Oxygen (R09991, EC 4.1.1.90). Catalysed by vitamin K-dependent gamma-carboxylase: 120430322, 120430752.
  2,3-Epoxymenaquinone <=> Menaquinone. 2,3-Epoxymenaquinone + Dithiothreitol <=> Menaquinone + Oxidized dithiothreitol + H2O (R09992, EC 1.17.4.4). Catalysed by vitamin-K-epoxide reductase (warfarin-sensitive): Vkor.
  Very-long-chain (3R)-3-hydroxyacyl-CoA <=> Very-long-chain 3-oxoacyl-CoA. Very-long-chain (3R)-3-hydroxyacyl-CoA + NADP+ <=> Very-long-chain 3-oxoacyl-CoA + NADPH + H+ (R10826, EC 1.1.1.330). Catalysed by 17beta-estradiol 17-dehydrogenase / very-long-chain 3-oxoacyl-CoA reductase: 120412655, 120412656, 120412657, 120412658, 120412681, 120412695, 120415891, spidey, 120417649, 120420893, 120432159, 120432202.
  Very-long-chain (3R)-3-hydroxyacyl-CoA <=> Very-long-chain trans-2,3-dehydroacyl-CoA. Very-long-chain (3R)-3-hydroxyacyl-CoA <=> Very-long-chain trans-2,3-dehydroacyl-CoA + H2O (R10827, EC 4.2.1.134). Catalysed by very-long-chain (3R)-3-hydroxyacyl-CoA dehydratase: 120419716, 120419718, 120424007, 120424008.
  1-Phosphatidyl-1D-myo-inositol 3,5-bisphosphate <=> 1-Phosphatidyl-1D-myo-inositol 5-phosphate. 1-Phosphatidyl-1D-myo-inositol 3,5-bisphosphate + H2O <=> 1-Phosphatidyl-1D-myo-inositol 5-phosphate + Orthophosphate (R10928, EC 3.1.3.95). Catalysed by myotubularin-related protein 1/2: mtm (120416604); myotubularin-related protein 3/4: 120420629; myotubularin-related protein 6/7/8: Mtmr6 (120421921); myotubularin-related protein 14: EDTP (120418943).
  (S)-2-Aminobutanoate <=> 2-Oxobutanoate. (S)-2-Aminobutanoate + 2-Oxoglutarate <=> 2-Oxobutanoate + L-Glutamate (R10991, EC 2.6.1.42). Catalysed by branched-chain amino acid aminotransferase: Bcat.
  (S)-2-Aminobutanoate <=> 2-Oxobutanoate. L-Alanine + 2-Oxobutanoate <=> Pyruvate + (S)-2-Aminobutanoate (R10992, EC 2.6.1.44). Catalysed by alanine-glyoxylate transaminase / (R)-3-amino-2-methylpropionate-pyruvate transaminase: 120422215.
  (S)-2-Aminobutanoate <=> gamma-L-Glutamyl-L-2-aminobutyrate. ATP + L-Glutamate + (S)-2-Aminobutanoate <=> ADP + Orthophosphate + gamma-L-Glutamyl-L-2-aminobutyrate (R10993, EC 6.3.2.2). Catalysed by glutamate---cysteine ligase catalytic subunit: Gclc; glutamate---cysteine ligase regulatory subunit: Gclm.
  gamma-L-Glutamyl-L-2-aminobutyrate <=> Ophthalmate. ATP + gamma-L-Glutamyl-L-2-aminobutyrate + Glycine <=> ADP + Orthophosphate + Ophthalmate (R10994, EC 6.3.2.3). Catalysed by glutathione synthase: 120417757.
  1-Phosphatidyl-1D-myo-inositol 3,5-bisphosphate <=> 1-Phosphatidyl-1D-myo-inositol 3-phosphate. 1-Phosphatidyl-1D-myo-inositol 3,5-bisphosphate + H2O <=> 1-Phosphatidyl-1D-myo-inositol 3-phosphate + Orthophosphate (R12124, EC 3.1.3.-). Catalysed by phosphatidylinositol 3,5-bisphosphate 5-phosphatase: FIG4 (120414827).
  Polyprenol <=> Dolichol. Dolichol + NADP+ <=> Polyprenol + NADPH + H+ (R12299, EC 1.3.1.94). Catalysed by 3-oxo-5-alpha-steroid 4-dehydrogenase 3 / polyprenol reductase: 120424174.
  Dolichal <=> ditrans,polycis-Polyprenal. Dolichal + NADP+ <=> ditrans,polycis-Polyprenal + NADPH + H+ (R13444, EC 1.3.1.94). Catalysed by 3-oxo-5-alpha-steroid 4-dehydrogenase 3 / polyprenol reductase: 120424174.
  C22966 <=> C22967. C22966 + H2O <=> C22967 + Unsaturated fatty acid (R13395, EC 3.1.1.-). Catalysed by post-GPI attachment to proteins factor 3: PGAP3.
  Acyl-[acyl-carrier protein] + Malonyl-[acyl-carrier protein] <=> 3-Oxoacyl-[acyl-carrier protein] + CO2 + Acyl-carrier protein (R02768, EC 2.3.1.179). Catalysed by 3-oxoacyl-[acyl-carrier-protein] synthase II: 120422046.

Other genes on the map:
  RFeSP (120421723): cytochrome b-c1 complex subunit Rieske, mitochondrial isoform X1 [K00411; EC 7.1.1.8]
  CYTB (10200338): cytochrome b [K00412]
  Cyt-c1 (120412609): cytochrome c1, heme protein, mitochondrial [K00413]
  UQCR-C2 (120430366): cytochrome b-c1 complex subunit 2, mitochondrial [K00415]
  UQCR-11 (120417872): cytochrome b-c1 complex subunit 6, mitochondrial [K00416]
  UQCR-14 (120425096): cytochrome b-c1 complex subunit 7 [K00417]
  UQCR-Q (120425962): cytochrome b-c1 complex subunit 8 [K00418]
  ox (120419568): cytochrome b-c1 complex subunit 9 [K00419]
  120416755: cytochrome b-c1 complex subunit 10-like [K00420]
  120418473: cytochrome b-c1 complex subunit 10-like [K00420]
  120416481: acyl-CoA Delta-9 desaturase-like [K00507; EC 1.14.19.1]
  120423294: acyl-CoA Delta-9 desaturase [K00507; EC 1.14.19.1]
  120423295: acyl-CoA Delta-9 desaturase isoform X2 [K00507; EC 1.14.19.1]
  120423825: stearoyl-CoA desaturase 5 [K00507; EC 1.14.19.1]
  120423842: stearoyl-CoA desaturase 5-like [K00507; EC 1.14.19.1]
  120423846: acyl-CoA Delta-9 desaturase isoform X1 [K00507; EC 1.14.19.1]
  120430267: acyl-CoA Delta-9 desaturase isoform X1 [K00507; EC 1.14.19.1]
  Hsepi (120415752): D-glucuronyl C5-epimerase B [K01793; EC 5.1.3.17]
  ATP8 (10200330): F-type H+-transporting ATPase subunit 8 [K02125]
  ATP6 (10200331): ATP synthase F0 subunit 6 [K02126]
  ATPsynB (120419332): ATP synthase subunit b, mitochondrial [K02127]
  ATPsynC (120417923): ATP synthase lipid-binding protein, mitochondrial isoform X1 [K02128]
  ATPsynE (120420687): ATP synthase subunit e, mitochondrial [K02129]
  ATPsynF (120416219): putative ATP synthase subunit f, mitochondrial [K02130]
  blw (120417470): ATP synthase subunit alpha, mitochondrial [K02132]
  ATPsynbeta (120418437): ATP synthase subunit beta, mitochondrial [K02133; EC 7.1.2.2]
  ATPsyndelta (120424533): ATP synthase subunit delta, mitochondrial [K02134]
  120418094: protein stunted-like [K02135]
  120419901: protein stunted-like [K02135]
  ATPsyngamma (120414675): ATP synthase subunit gamma, mitochondrial [K02136]
  120424117: ATP synthase subunit d, mitochondrial-like [K02138]
  120430598: ATP synthase subunit d, mitochondrial-like [K02138]
  120417296: ATP synthase subunit g, mitochondrial-like [K02140]
  120431744: ATP synthase subunit g, mitochondrial-like [K02140]
  VhaSFD (120417288): V-type proton ATPase subunit H isoform X1 [K02144]
  120414792: V-type proton ATPase catalytic subunit A [K02145; EC 7.1.2.2]
  VhaAC39-1 (120421456): V-type proton ATPase subunit d 1 [K02146]
  120418739: V-type proton ATPase subunit B [K02147]
  120421090: V-type proton ATPase subunit B [K02147]
  Vha44 (120430974): V-type proton ATPase subunit C [K02148]
  120426655: V-type proton ATPase subunit D 1 [K02149]
  120427332: V-type proton ATPase subunit D 1-like [K02149]
  120429629: V-type proton ATPase subunit D 1 [K02149]
  Vha26 (120412961): V-type proton ATPase subunit E [K02150]
  Vha14-1 (120426914): V-type proton ATPase subunit F [K02151]
  120414130: V-type proton ATPase subunit G-like [K02152]
  120432172: V-type proton ATPase subunit G-like [K02152]
  120426341: V-type proton ATPase subunit e 2-like [K02153]
  120420850: V-type proton ATPase 116 kDa subunit a 1-like isoform X1 [K02154]
  120424933: V-type proton ATPase 116 kDa subunit a 1-like isoform X1 [K02154]
  Vha100-1 (120425404): V-type proton ATPase 116 kDa subunit a 1 isoform X1 [K02154]
  Vha16-1 (120424171): V-type proton ATPase 16 kDa proteolipid subunit c [K02155]
  COX1 (10200328): cytochrome c oxidase subunit I [K02256; EC 7.1.1.9]
  Cox11 (120424596): cytochrome c oxidase assembly protein COX11, mitochondrial [K02258]
  Cox17 (120432248): cytochrome c oxidase copper chaperone [K02260]
  COX2 (10200329): cytochrome c oxidase subunit II [K02261]
  COX3 (10200332): cytochrome c oxidase subunit III [K02262]
  120426846: cytochrome c oxidase subunit 4 isoform 1, mitochondrial-like [K02263]
  120416497: cytochrome c oxidase subunit 5A, mitochondrial-like [K02264]
  120423165: cytochrome c oxidase subunit 5A, mitochondrial-like [K02264]
  120426911: cytochrome c oxidase subunit 5A, mitochondrial-like [K02264]
  120429731: cytochrome c oxidase subunit 5A, mitochondrial-like [K02264]
  120426843: cytochrome c oxidase subunit 5B, mitochondrial-like [K02265]
  levy (120425646): cytochrome c oxidase subunit 6A, mitochondrial [K02266]
  120428059: cytochrome c oxidase subunit 6A, mitochondrial-like [K02266]
  120412384: cytochrome c oxidase subunit 6B1-like [K02267]
  120412385: cytochrome c oxidase subunit 6B1-like [K02267]
  cype (120413609): cytochrome c oxidase subunit 6C [K02268]
  120412599: cytochrome c oxidase subunit 7A, mitochondrial-like [K02270]
  120415192: uncharacterized protein LOC120415192 [K02270]
  Oscillin (120419651): glucosamine-6-phosphate isomerase isoform X2 [K02564; EC 3.5.99.6]
  sfl (120430033): bifunctional heparan sulfate N-deacetylase/N-sulfotransferase [K02577; EC 3.5.1.-, 2.8.2.8]
  120424975: LOW QUALITY PROTEIN: acetyl-coenzyme A transporter 1-like [K03372; EC 2.3.1.-]
  120412505: V-type proton ATPase 21 kDa proteolipid subunit c''-like [K03661]
  120418418: V-type proton ATPase 21 kDa proteolipid subunit c''-like [K03661]
  VhaAC45 (120414826): V-type proton ATPase subunit S1 [K03662]
  ND-18 (120426800): NADH dehydrogenase [ubiquinone] iron-sulfur protein 4, mitochondrial [K03937]
  ND-15 (120418961): uncharacterized protein LOC120418961 [K03938]
  ND-13A (120413874): probable NADH dehydrogenase [ubiquinone] iron-sulfur protein 6, mitochondrial [K03939]
  ND-MWFE (120412900): uncharacterized protein LOC120412900 [K03945]
  ND-B8 (120414322): NADH dehydrogenase [ubiquinone] 1 alpha subcomplex subunit 2 [K03946]
  120421732: cytochrome c oxidase subunit NDUFA4-like [K03948]
  ND-MLRQ (120427414): cytochrome c oxidase subunit NDUFA4 [K03948]
  ND-13B (120430782): NADH dehydrogenase [ubiquinone] 1 alpha subcomplex subunit 5 [K03949]
  120420156: NADH dehydrogenase [ubiquinone] 1 alpha subcomplex subunit 6-like [K03950]
  ND-B14 (120421810): NADH dehydrogenase [ubiquinone] 1 alpha subcomplex subunit 6 [K03950]
  ND-19 (120413234): NADH dehydrogenase [ubiquinone] 1 alpha subcomplex subunit 8 [K03952]
  ND-39 (120415869): NADH dehydrogenase [ubiquinone] 1 alpha subcomplex subunit 9, mitochondrial [K03953]
  120424120: NADH dehydrogenase [ubiquinone] 1 alpha subcomplex subunit 10, mitochondrial-like [K03954]
  120430592: NADH dehydrogenase [ubiquinone] 1 alpha subcomplex subunit 10, mitochondrial-like [K03954]
  ND-ACP (120425296): acyl carrier protein, mitochondrial isoform X1 [K03955]
  ND-MNLL (120427642): NADH dehydrogenase [ubiquinone] 1 beta subcomplex subunit 1 [K03957]
  120432387: NADH dehydrogenase [ubiquinone] 1 beta subcomplex subunit 2, mitochondrial-like [K03958]
  ND-B12 (120431538): NADH dehydrogenase [ubiquinone] 1 beta subcomplex subunit 3 [K03959]
  120416757: uncharacterized protein LOC120416757 [K03960]
  128092744: uncharacterized protein LOC128092744 [K03960]
  ND-SGDH (120427611): NADH dehydrogenase [ubiquinone] 1 beta subcomplex subunit 5, mitochondrial [K03961]
  ND-B17 (120413618): uncharacterized protein LOC120413618 [K03962]
  ND-B18 (120417824): NADH dehydrogenase [ubiquinone] 1 beta subcomplex subunit 7 [K03963]
  ND-ASHI (120419072): NADH dehydrogenase [ubiquinone] 1 beta subcomplex subunit 8, mitochondrial [K03964]
  ND-B22 (120421130): NADH dehydrogenase [ubiquinone] 1 beta subcomplex subunit 9 [K03965]
  ND-PDSW (120420614): NADH dehydrogenase [ubiquinone] 1 beta subcomplex subunit 10 [K03966]
  ND-B14.5B (120427882): NADH dehydrogenase [ubiquinone] 1 subunit C2 isoform X1 [K03968]
  GAA1 (120412344): glycosylphosphatidylinositol anchor attachment 1 protein [K05289]
  PIG-K (120431604): putative GPI-anchor transamidase [K05290]
  120431637: GPI transamidase component PIG-S-like isoform X1 [K05291]
  PIG-T (120413733): GPI transamidase component PIG-T [K05292]
  PIG-U (120416027): phosphatidylinositol glycan anchor biosynthesis class U protein [K05293]
  120419153: cytochrome c-2 [K08738]
  120422636: NADH dehydrogenase [ubiquinone] 1 beta subcomplex subunit 11, mitochondrial-like [K11351]
  120431522: NADH dehydrogenase [ubiquinone] 1 beta subcomplex subunit 11, mitochondrial-like [K11351]
  ND-B17.2 (120414748): NADH dehydrogenase [ubiquinone] 1 alpha subcomplex subunit 12 [K11352]
  120418979: NADH dehydrogenase [ubiquinone] 1 alpha subcomplex subunit 13-like [K11353]
  120425201: NADH dehydrogenase [ubiquinone] 1 alpha subcomplex subunit 13-like [K11353]
  Pfrx (120415175): 6-phosphofructo-2-kinase/fructose-2, 6-bisphosphatase isoform X1 [K19029; EC 2.7.1.105, 3.1.3.46]
  Tdc1 (120422861): aromatic-L-amino-acid decarboxylase [K22329; EC 4.1.1.25]
  Tdc2 (120422869): tyrosine decarboxylase [K22329; EC 4.1.1.25]
  120425223: aromatic-L-amino-acid decarboxylase-like [K22329; EC 4.1.1.25]

Modules complete in this genome:
  Serine biosynthesis, glycerate-3P => serine (M00020)
  GABA (gamma-Aminobutyrate) shunt (M00027)
  C10-C20 isoprenoid biosynthesis, non-plant eukaryotes (M00367)
  Methionine degradation (M00035)
  Ubiquinone biosynthesis, eukaryotes, 4-hydroxybenzoate + polyprenyl-PP => ubiquinone (M00128)
  Pyrimidine degradation, uracil => beta-alanine, thymine => 3-aminoisobutanoate (M00046)
  De novo purine biosynthesis, PRPP + glutamine => IMP (M00048)
  Adenine ribonucleotide biosynthesis, IMP => ADP,ATP (M00049)
  Guanine ribonucleotide biosynthesis, IMP => GDP,GTP (M00050)
  Pyrimidine ribonucleotide biosynthesis, UMP => UDP/UTP,CDP/CTP (M00052)
  Inositol phosphate metabolism, PI=> PIP2 => Ins(1,4,5)P3 => Ins(1,3,4,5)P4 (M00130)
  Polyamine biosynthesis, arginine => ornithine => putrescine (M00134)
  Deoxyribonucleotide biosynthesis, ADP/GDP/CDP/UDP => dATP/dGTP/dCTP/dUTP (M00053)
  beta-Oxidation, acyl-CoA synthesis (M00086)
  GABA biosynthesis, eukaryotes, putrescine => GABA (M00135)
  NADH:ubiquinone oxidoreductase, mitochondria (M00142)
  Glycosaminoglycan biosynthesis, linkage tetrasaccharide (M00057)
  Glycosaminoglycan biosynthesis, chondroitin sulfate backbone (M00058)
  Glycosaminoglycan biosynthesis, heparan sulfate backbone (M00059)
  Cysteine biosynthesis, homocysteine + serine => cysteine (M00338)
  NADH dehydrogenase (ubiquinone) Fe-S protein/flavoprotein complex, mitochondria (M00143)
  Succinate dehydrogenase (ubiquinone) (M00148)
  Citrate cycle, first carbon oxidation, oxaloacetate => 2-oxoglutarate (M00010)
  Glycolysis, core module involving three-carbon compounds (M00002)
  Gluconeogenesis, oxaloacetate => fructose-6P (M00003)
  Pentose phosphate pathway (Pentose phosphate cycle) (M00004)
  PRPP biosynthesis, ribose-5P => PRPP (M00005)
  Pentose phosphate pathway, oxidative phase, glucose-6P => ribulose-5P (M00006)
  Glycolysis (Embden-Meyerhof pathway), glucose => pyruvate (M00001)
  Glutathione biosynthesis, glutamate => glutathione (M00118)
  Fatty acid elongation in endoplasmic reticulum (M00415)
  Pentose phosphate pathway, non-oxidative phase, fructose-6P => ribose-5P (M00007)
  Malonate semialdehyde pathway, propanoyl-CoA => acetyl-CoA (M00013)
  Glucuronate pathway (uronate pathway) (M00014)
  Proline biosynthesis, glutamate => proline (M00015)
  Coenzyme A biosynthesis, pantothenate => CoA (M00120)
  C5 isoprenoid biosynthesis, mevalonate pathway (M00095)
  Acylglycerol degradation (M00098)
  Sphingosine biosynthesis (M00099)
  Sphingosine degradation (M00100)
  Purine degradation, xanthine => urea (M00546)
  Cytochrome bc1 complex respiratory unit (M00151)
  UDP-Glc biosynthesis, Glc => UDP-Glc (M00549)
  Glycine cleavage system (M00621)
  Galactose degradation, Leloir pathway, galactose => alpha-D-glucose-1P (M00632)
  UDP-Gal biosynthesis, Gal => UDP-Gal (M00554)
  N-glycosylation by oligosaccharyltransferase (M00072)
  N-glycan precursor trimming (M00073)
  Dermatan sulfate degradation (M00076)
  V-type ATPase, eukaryotes (M00160)
  Fatty acid biosynthesis, initiation (M00082)
  Fatty acid biosynthesis, elongation (M00083)
  Pyruvate oxidation, pyruvate => acetyl-CoA (M00307)
  Fatty acid elongation in mitochondria (M00085)
  beta-Oxidation (M00087)
  Triacylglycerol biosynthesis (M00089)
  Phosphatidylcholine (PC) biosynthesis, choline => PC (M00090)
  Phosphatidylethanolamine (PE) biosynthesis, ethanolamine => PE (M00092)
  Ceramide biosynthesis (M00094)
  beta-Oxidation, peroxisome, VLCFA (M00861)
  Tetrahydrobiopterin biosynthesis, GTP => BH4 (M00842)
  Glycogen degradation, glycogen => glucose-6P (M00855)
  Lipoic acid biosynthesis, eukaryotes, octanoyl-ACP => dihydrolipoyl-H (M00882)
  Lipoic acid biosynthesis, animals and bacteria, octanoyl-ACP => dihydrolipoyl-H => dihydrolipoyl-E2 (M00883)
  Molybdenum cofactor biosynthesis, GTP => molybdenum cofactor (M00880)
  Proline degradation, proline => glutamate (M00970)
  Proline metabolism (M00972)
  Guanine ribonucleotide degradation, GMP => Urate (M00959)
  Adenine ribonucleotide degradation, AMP => Urate (M00958)
  GDP-L-Fuc biosynthesis, GDP-Man => GDP-L-Fuc (M01016)
  Molting hormone biosynthesis, insects, 2,22,25-trideoxyecdysone => ecdysone => 20-hydroxyecdysone (M01013)
  GDP-Man biosynthesis, Man => GDP-Man (M01015)
  Juvenile hormone biosynthesis, insects, farnesyl-PP => juvenile hormone III (M01047)
  GDP-Man biosynthesis, Fru-6P => GDP-Man (M01000)
